C_symbiosum (DriesClose/Validation-PaRMMoSaHN): L-aspartate degradation II (aerobic)
Organism: an organism or community that the file does not name
3 reactions and 2 genes.

1. L-Glutamate:ammonia ligase (ADP-forming), EC 6.3.1.2
   NH3 + ATP + L-Glutamate → Phosphate + H+ + ADP + L-Glutamine  (cytosol)
   Genes: NOEMGP_00135 or NOEMGP_18745
   KEGG R00253; MetaNetX MNXR100024

2. glutamine synthetase, putative, EC 6.3.1.2
   NH3 + ATP + Undecaprenyl-diphospho-N-acetylmuramoyl-(N-acetylglucosamine)-L-alanyl-D-glutamyl-L-lysyl-D-alanyl-D-alanine → Phosphate + H+ + ADP + Undecaprenyl-diphospho-N-acetylmuramoyl-(N-acetylglucosamine)-L-alanyl-D-glutaminyl-L-lysyl-D-alanyl-D-alanine  (cytosol)
   Genes: NOEMGP_00135 or NOEMGP_18745

3. glutamine synthetase, putative, EC 6.3.1.2
   NH3 + ATP + Undecaprenyl-diphospho-N-acetylmuramoyl--N-acetylglucosamine-L-ala-D-glu-meso-2-6-diaminopimeloyl-D-ala-D-ala → Phosphate + H+ + ADP + Undecaprenyl-diphospho-N-acetylmuramoyl-(N-acetylglucosamine)-L-alanyl-D-glutaminyl-meso-2,6-diaminopimeloyl-D-alanyl-D-alanine  (cytosol)
   Genes: NOEMGP_00135 or NOEMGP_18745